A KEGG organism pathway
Organism: Paenibacillus sp. SN-8-1 (Prokaryotes > Bacteria > Bacilli > Caryophanales)
Projected from a reference pathway through KEGG orthologs, so not all of it need apply to this organism.
Only part of this genome's gene assignments is listed here.

## Genes
- recA (ACRRNK_13595): recombination protein RecA [K03553]
- recG (ACRRNK_08385): ATP-dependent DNA helicase RecG [K03655; EC 5.6.2.4]

The pathway described above: Homologous recombination - Paenibacillus sp. SN-8-1
KEGG pathway pasn03440
Class: Genetic Information Processing > Replication and repair
